One subsystem of Path2Models BMID000000141407, a genome-scale metabolic model of Nitrosomonas europaea (strain ATCC 19718 / NBRC 14298): 19 reactions and 29 genes.
The model assigns no subsystems; reactions are grouped by the KEGG pathway of their KEGG reaction, so a group may be only a fragment of its pathway. Arrows are two-way because the pipeline did not curate directions.

reaction | equation | compartment | EC | gene rule | PMID
L-Glutamate:ammonia ligase (ADP-forming) | H(+) + L-glutamine zwitterion + ADP + phosphate <=> NH4(+) + ATP + L-glutamate | intracellular | 6.3.1.2 | NE0504 or MetaCyc_GJNO_523_MONOMER | -
L-Glutamate:NADP+ oxidoreductase (deaminating) | H2O + NADP(+) + L-glutamate <=> H(+) + NH4(+) + 2-oxoglutarate + NADPH | intracellular | 1.4.1.13, 1.4.1.2, 1.4.1.3, 1.4.1.4 | NE1616 or NE0786 or MetaCyc_GJNO_1647_MONOMER | -
L-glutamate:NAD+ oxidoreductase (deaminating) | H2O + NAD(+) + L-glutamate <=> H(+) + NADH(2-) + NH4(+) + 2-oxoglutarate | intracellular | 1.4.1.2, 1.4.1.3, 1.4.1.4 | NE1616 or NE0786 | -
L-glutamate:NAD+ oxidoreductase (transaminating) | H(+) + NADH(2-) + 2-oxoglutarate + L-glutamine zwitterion <=> NAD(+) + 2 L-glutamate | intracellular | 1.4.1.14 | NE0786 or NE1616 or NE1127 or NE1795 | -
L-Glutamate:NADP+ oxidoreductase (transaminating) | H(+) + 2-oxoglutarate + L-glutamine zwitterion + NADPH <=> NADP(+) + 2 L-glutamate | intracellular | 1.4.1.13 | NE0786 or NE1616 or NE1127 or NE1795 | -
L-glutamate:ferredoxin oxidoreductase (transaminating) | 2 H(+) + 2 reduced ferredoxin + 2-oxoglutarate + L-glutamine zwitterion <=> 2 oxidized ferredoxin + 2 L-glutamate | intracellular | 1.4.7.1 | MetaCyc_GJNO_2163_MONOMER | -
nitrous-oxide:NADP+ oxidoreductase | H2O + NADP(+) + dinitrogen oxide <=> H(+) + 2 nitric oxide + NADPH | intracellular | 1.7.1.14, 1.7.2.5 | NE2003 or NE2004 or MetaCyc_GJNO_1956_MONOMER | -
nitric-oxide:ferricytochrome-c oxidoreductase | H2O + nitric oxide + ferricytochrome c <=> H(+) + nitrite + ferrocytochrome c | intracellular | 1.7.2.1 | NE0924 | -
hydroxylamine:ferricytochrome-c oxidoreductase | H2O + 2 ferricytochrome c + hydroxylamine <=> 5 H(+) + nitrite + 2 ferrocytochrome c | intracellular | 1.7.2.6 | NE0962 or NE2044 or NE2339 | -
nitrous-oxide:ferricytochrome-c oxidoreductase | H2O + 2 ferricytochrome c + dinitrogen oxide <=> 2 H(+) + 2 nitric oxide + 2 ferrocytochrome c | intracellular | 1.7.2.5 | NE2003 or NE2004 | -
nitric-oxide:oxidized azurin oxidoreductase | H2O + nitric oxide + an oxidized azurin <=> H(+) + nitrite + a reduced azurin | intracellular | 1.7.2.1 | NE0924 | -
nitrite:acceptor oxidoreductase | nitrite + H2O + an oxidized electron acceptor <=> nitrate + AH2 | intracellular | 1.7.99.4 | - | -
nitrous-oxide:NAD+ oxidoreductase | H2O + dinitrogen oxide + NAD(+) <=> H(+) + NADH(2-) + 2 nitric oxide | intracellular | 1.7.1.14, 1.7.2.5, 1.7.99.7 | NE2003 or NE2004 | -
R09808 | dinitrogen oxide + dinitrogen <=> hydrogen azide + nitric oxide | intracellular | 1.7.1.14 | NE2003 or NE2004 | -
R09809 | H2O + dinitrogen oxide <=> NH4(+) + nitric oxide | intracellular | 1.7.1.14 | NE2003 or NE2004 | -
Nitrile aminohydrolase | 2 H2O + a nitrile <=> NH4(+) + fatty acid anion | intracellular | 3.5.5.1, 3.5.5.2, 3.5.5.5, 3.5.5.7 | NE1327 or MetaCyc_GJNO_1354_MONOMER | -
ammonia,ubiquinol:oxygen oxidoreductase | H(+) + H2O + hydroxylamine + Ubiquinone <=> NH4(+) + dioxygen + Ubiquinol | intracellular | 1.14.99.39 | NE0943 or NE0944 or NE0945 or NE1411 or NE2062 or NE2063 or NE2064 | -
Carbon-dioxide:ammonia ligase (ADP-forming,carbamate-phosphorylating) | 3 H(+) + carbamoyl phosphate(2-) + 2 ADP + phosphate <=> CO(2) + NH4(+) + H2O + 2 ATP | intracellular | 6.3.4.16 | MetaCyc_GJNO_2465_MONOMER | -
carbonate hydro-lyase (carbon-dioxide-forming) | H(+) + bicarbonate <=> CO(2) + H2O | intracellular | 1.6.5.4, 4.2.1.1 | NE0606 or NE1926 or MetaCyc_GJNO_626_MONOMER or MetaCyc_GJNO_1963_MONOMER | -

Subsystem: Nitrogen metabolism